One subsystem of Gut microbiome atlas model msp_1040c, a genome-scale metabolic model of Colibacter massiliensis (metagenomic species pangenome msp_1040c): 9 reactions.
The model file names no subsystems; reactions are grouped by the subsystem or pathway that their identifiers have in BiGG, VMH, KEGG or MetaCyc, so a group may be only a fragment of its pathway.

- ATP + Toxopyrimidine => ADP + 4-Amino-5-phosphomethyl-2-methylpyrimidine in the cytosol. ATP:4-amino-5-hydroxymethyl-2-methylpyrimidine 5-phosphotransferase (EC 2.7.1.49), no gene assigned.
- ATP + 4-Amino-5-phosphomethyl-2-methylpyrimidine <=> ADP + 4-Amino-2-methyl-5-diphosphomethylpyrimidine in the cytosol. ATP:4-amino-2-methyl-5-phosphomethylpyrimidine phosphotransferase (EC 2.7.4.7), no gene assigned.
- H+ + 4-Methyl-5--2-phosphoethyl-thiazole + 4-Amino-2-methyl-5-diphosphomethylpyrimidine <=> PPi + Thiamine phosphate in the cytosol. 2-Methyl-4-amino-5-hydroxymethylpyrimidine-diphosphate:4-methyl-5- (EC 2.5.1.3), no gene assigned.
- ATP + Thiamine phosphate <=> ADP + TPP in the cytosol. ATP:thiamin-phosphate phosphotransferase (EC 2.7.4.16), no gene assigned.
- H2O + TPP => Phosphate + H+ + Thiamine phosphate in the cytosol. Thiamin diphosphate phosphohydrolase (EC 3.6.1.15), no gene assigned.
- H2O + Thiamine phosphate => Phosphate + H+ + Thiamin in the cytosol. thiamin phosphatase, extracellular (EC 3.1.3.-, 3.1.3.2), no gene assigned.
- ATP + 4-Methyl-5--2-hydroxyethyl-thiazole => ADP + 4-Methyl-5--2-phosphoethyl-thiazole in the cytosol. ATP:4-methyl-5-(2-hydroxyethyl)-thiazole 2-phosphotransferase (EC 2.7.1.50), no gene assigned.
- Pyruvate + H+ + Glyceraldehyde3-phosphate => CO2 + 1-deoxy-D-xylulose5-phosphate in the cytosol. 1-Deoxy-D-xylulose-5-phosphate pyruvate-lyase (carboxylating) (EC 2.2.1.7), no gene assigned.
- L-Cysteine + C15811 <=> L-Alanine + C15812 in the cytosol. L-cysteine:[ThiI] sulfurtransferase (EC 2.8.1.7), no gene assigned.

Subsystem: Thiamine metabolism